Saureus_iSB619 (cnapy-org/metabolic-pathway-maps): Cysteine Metabolism
Organism: an organism or community that the file does not name
7 reactions.
The model file names no subsystems; reactions are grouped by the subsystem or pathway that their identifiers have in BiGG, VMH, KEGG or MetaCyc, so a group may be only a fragment of its pathway.

1. Sulfate adenyltransferase (SADT2), EC 2.7.7.4
   ATP + GTP + H2O + Sulfate => Adenosine 5'-phosphosulfate + GDP + Phosphate + Diphosphate  (cytosol)

2. adenylyl-sulfate kinase (ADSK), EC 2.7.1.25
   Adenosine 5'-phosphosulfate + ATP => ADP + H+ + 3'-Phosphoadenylyl sulfate  (cytosol)

3. phosphoadenylyl-sulfate reductase (thioredoxin) (PAPSR), EC 1.8.4.8
   3'-Phosphoadenylyl sulfate + Reduced thioredoxin => 2 H+ + Adenosine 3',5'-bisphosphate + Sulfite + Oxidized thioredoxin  (cytosol)

4. _3',5'-bisphosphate nucleotidase (BPNT), EC 3.1.3.7, 3.1.3.97
   H2O + Adenosine 3',5'-bisphosphate => AMP + Phosphate  (cytosol)

5. sulfite reductase (NADPH2) (SULR), EC 1.8.1.2
   3 H2O + Hydrogen sulfide + 3 NADP+ <=> 5 H+ + 3 NADPH + Sulfite  (cytosol)

6. serine O-acetyltransferase (SERAT), EC 2.3.1.30
   Acetyl-CoA + L-Serine <=> O-Acetyl-L-serine + CoA  (cytosol)

7. cysteine synthase (CYSS), EC 2.5.1.47, 2.5.1.65
   O-Acetyl-L-serine + Hydrogen sulfide => Acetate + L-Cysteine + H+  (cytosol)